One subsystem of model (mjenior/Klebsiella_2021), a genome-scale metabolic model of Klebsiella pneumoniae subsp. pneumoniae MGH 78578: 28 reactions and 12 genes.
The model file names no subsystems; reactions are grouped by the subsystem or pathway that their identifiers have in BiGG, VMH, KEGG or MetaCyc, so a group may be only a fragment of its pathway.

reaction | equation | compartment | EC | gene rule | PMID
Cardiolipin synthase (periplasmic, n-C18:1) | 2 Phosphatidylglycerol (dioctadec-11-enoyl, n-C18:1) → Cardiolipin (tetraoctadec-11-enoyl, n-C18:1) + Glycerol | periplasm | - | cls or ybhO | -
Cardiolipin synthase (periplasmic, n-C16:0) | 2 Phosphatidylglycerol (dihexadecanoyl, n-C16:0) → Cardiolipin (tetrahexadecanoyl, n-C16:0) + Glycerol | periplasm | - | ybhO or cls | -
Cardiolipin synthase (periplasmic, n-C16:1) | 2 Phosphatidylglycerol (dihexadec-9-enoyl, n-C16:1) → Cardiolipin (tetrahexadec-9-enoyl, n-C16:1) + Glycerol | periplasm | - | ybhO or cls | -
Lysophospholipase L2 (2-acylglycerophosphotidate, n-C14:0) | 2-tetradecanoyl-sn-glycerol 3-phosphate + H2O → Glycerol 3-phosphate + 2 H+ + Tetradecanoate (n-C14:0) | cytosol | 3.1.1.5 | pldB | -
Glycerol-3-phosphate acyltransferase (C14:0) | Glycerol 3-phosphate + Myristoyl-ACP (n-C14:0ACP) → 1-tetradecanoyl-sn-glycerol 3-phosphate + Acyl carrier protein | cytosol | 2.3.1.15 | plsB | -
1-tetradecanoyl-sn-glycerol 3-phosphate O-acyltransferase (n-C14:0) | 1-tetradecanoyl-sn-glycerol 3-phosphate + Myristoyl-ACP (n-C14:0ACP) → Acyl carrier protein + 1,2-ditetradecanoyl-sn-glycerol 3-phosphate | cytosol | 2.3.1.51 | plsC | -
Glycerol-3-phosphate acyltransferase (C16:0) | Glycerol 3-phosphate + Palmitoyl-ACP (n-C16:0ACP) → 1-hexadecanoyl-sn-glycerol 3-phosphate + Acyl carrier protein | cytosol | 2.3.1.15 | plsB | -
1-hexadecanoyl-sn-glycerol 3-phosphate O-acyltransferase (n-C16:0) | 1-hexadecanoyl-sn-glycerol 3-phosphate + Palmitoyl-ACP (n-C16:0ACP) → Acyl carrier protein + 1,2-dihexadecanoyl-sn-glycerol 3-phosphate | cytosol | 2.3.1.51 | plsC | -
CDP-diacylglycerol synthetase (n-C16:0) | CTP C9H12N3O14P3 + H+ + 1,2-dihexadecanoyl-sn-glycerol 3-phosphate → CDP-1,2-dihexadecanoylglycerol + Diphosphate | cytosol | 2.7.7.41 | cdsA | -
Phosphatidylglycerol synthase (n-C16:0) | CDP-1,2-dihexadecanoylglycerol + Glycerol 3-phosphate → CMP C9H12N3O8P + H+ + Phosphatidylglycerophosphate (dihexadecanoyl, n-C16:0) | cytosol | 2.7.8.5 | pgsA | -
Phosphatidylglycerol phosphate phosphatase (n-C16:0) | H2O + Phosphatidylglycerophosphate (dihexadecanoyl, n-C16:0) → Phosphatidylglycerol (dihexadecanoyl, n-C16:0) + Phosphate | cytosol | 3.1.3.27 | pgpB or pgpA | -
Phosphatidylserine syntase (n-C16:0) | CDP-1,2-dihexadecanoylglycerol + L-Serine → CMP C9H12N3O8P + H+ + Phosphatidylserine (dihexadecanoyl, n-C16:0) | cytosol | 2.7.8.8 | pssA | -
Phosphatidylserine decarboxylase (n-C16:0) | H+ + Phosphatidylserine (dihexadecanoyl, n-C16:0) → CO2 + Phosphatidylethanolamine (dihexadecanoyl, n-C16:0) | cytosol | 4.1.1.65 | psd | -
Glycerol-3-phosphate acyltransferase (C16:1) | Glycerol 3-phosphate + Cis-hexadec-9-enoyl-[acyl-carrier protein] (n-C16:1) → 1-hexadec-9-enoyl-sn-glycerol 3-phosphate + Acyl carrier protein | cytosol | 2.3.1.15 | plsB | -
1-hexadec-7-enoyl-sn-glycerol 3-phosphate O-acyltransferase (n-C16:1) | 1-hexadec-9-enoyl-sn-glycerol 3-phosphate + Cis-hexadec-9-enoyl-[acyl-carrier protein] (n-C16:1) → Acyl carrier protein + 1,2-dihexadec-9-enoyl-sn-glycerol 3-phosphate | cytosol | 2.3.1.51 | plsC | -
CDP-diacylglycerol synthetase (n-C16:1) | CTP C9H12N3O14P3 + H+ + 1,2-dihexadec-9-enoyl-sn-glycerol 3-phosphate → CDP-1,2-dihexadec-9-enoylglycerol + Diphosphate | cytosol | 2.7.7.41 | cdsA | -
Phosphatidylglycerol synthase (n-C16:1) | CDP-1,2-dihexadec-9-enoylglycerol + Glycerol 3-phosphate → CMP C9H12N3O8P + H+ + Phosphatidylglycerophosphate (dihexadec-9-enoyl, n-C16:1) | cytosol | 2.7.8.5 | pgsA | -
Phosphatidylglycerol phosphate phosphatase (n-C16:1) | H2O + Phosphatidylglycerophosphate (dihexadec-9-enoyl, n-C16:1) → Phosphatidylglycerol (dihexadec-9-enoyl, n-C16:1) + Phosphate | cytosol | 3.1.3.27 | pgpB or pgpA | -
Phosphatidylserine syntase (n-C16:1) | CDP-1,2-dihexadec-9-enoylglycerol + L-Serine → CMP C9H12N3O8P + H+ + Phosphatidylserine (dihexadec-9-enoyl, n-C16:1) | cytosol | 2.7.8.8 | pssA | -
Phosphatidylserine decarboxylase (n-C16:1) | H+ + Phosphatidylserine (dihexadec-9-enoyl, n-C16:1) → CO2 + Phosphatidylethanolamine (dihexadec-9enoyl, n-C16:1) | cytosol | 4.1.1.65 | psd | -
Glycerol-3-phosphate acyltransferase (C18:1) | Glycerol 3-phosphate + Cis-octadec-11-enoyl-[acyl-carrier protein] (n-C18:1) → 1-octadec-11-enoyl-sn-glycerol 3-phosphate + Acyl carrier protein | cytosol | 2.3.1.15 | plsB | -
1-octadec-7-enoyl-sn-glycerol 3-phosphate O-acyltransferase (n-C18:1) | 1-octadec-11-enoyl-sn-glycerol 3-phosphate + Cis-octadec-11-enoyl-[acyl-carrier protein] (n-C18:1) → Acyl carrier protein + 1,2-dioctadec-11-enoyl-sn-glycerol 3-phosphate | cytosol | 2.3.1.51 | plsC | -
CDP-diacylglycerol synthetase (n-C18:1) | CTP C9H12N3O14P3 + H+ + 1,2-dioctadec-11-enoyl-sn-glycerol 3-phosphate → CDP-1,2-dioctadec-11-enoylglycerol + Diphosphate | cytosol | 2.7.7.41 | cdsA | -
Phosphatidylglycerol synthase (n-C18:1) | CDP-1,2-dioctadec-11-enoylglycerol + Glycerol 3-phosphate → CMP C9H12N3O8P + H+ + Phosphatidylglycerophosphate (dioctadec-11-enoyl, n-C18:1) | cytosol | 2.7.8.5 | pgsA | -
Phosphatidylglycerol phosphate phosphatase (n-C18:1) | H2O + Phosphatidylglycerophosphate (dioctadec-11-enoyl, n-C18:1) → Phosphatidylglycerol (dioctadec-11-enoyl, n-C18:1) + Phosphate | cytosol | 3.1.3.27 | pgpB or pgpA | -
Phosphatidylserine syntase (n-C18:1) | CDP-1,2-dioctadec-11-enoylglycerol + L-Serine → CMP C9H12N3O8P + H+ + Phosphatidylserine (dioctadec-11-enoyl, n-C18:1) | cytosol | 2.7.8.8 | pssA | -
Phosphatidylserine decarboxylase (n-C18:1) | H+ + Phosphatidylserine (dioctadec-11-enoyl, n-C18:1) → CO2 + Phosphatidylethanolamine (dioctadec-11-enoyl, n-C18:1) | cytosol | 4.1.1.65 | psd | -
Phospholipase A1 (phosphatidate, n-C14:0) (periplasm) | H2O + 1,2-ditetradecanoyl-sn-glycerol 3-phosphate → 2-tetradecanoyl-sn-glycerol 3-phosphate + Tetradecanoate (n-C14:0) | periplasm | 3.1.1.32 | pldA | -

Subsystem: Glycerophospholipid metabolism